Reactions with no subsystem in Bordetella genomosp 13 AU7206
Subsystem of EMBL GEMs Bordetella genomosp 13 AU7206, a genome-scale metabolic model of Bordetella genomosp 13 AU7206. It holds 21 reactions and 15 genes.

reaction | equation | compartment | EC | gene rule | PMID
Alcohol dehydrogenase (propanol) | Nicotinamide adenine dinucleotide + 1-Propanol ⇌ H+ + Nicotinamide adenine dinucleotide - reduced + Propanal | cytosol | 1.1.1.202 | WP_086081260.1 | -
Arsenate reductase (thioredoxin) | Arsenate + Reduced thioredoxin → Arsenite + H2O + Oxidized thioredoxin | cytosol | 1.20.4.4 | WP_086077938.1 | -
CYSS2 | O-Acetyl-L-serine + Thiosulfate → Acetate + S-Sulfo-L-cysteine | cytosol | 2.5.1.47 | WP_086081132.1 | -
SCYSSL | 2 Reduced glutathione + S-Sulfo-L-cysteine ⇌ L-Cysteine + Oxidized glutathione + H+ + Sulfite | cytosol | - | - | -
Cysteine lyase (nadph) | L-Cysteine + H+ + Nicotinamide adenine dinucleotide phosphate - reduced → L-Alanine + Hydrogen sulfide + Nicotinamide adenine dinucleotide phosphate | cytosol | - | WP_086078730.1 | -
Biomass reaction | 0.000215957 10-Formyltetrahydrofolate + 0.497466 L-Alanine + 0.000215957 S-Adenosyl-L-methionine + 0.286451 L-Arginine + 0.233442 L-Asparagine + 0.233442 L-Aspartate + 52.4155 ATP + 0.00504062 Calcium + 0.00504062 Chloride + 0.000557809 Coenzyme A + 9.68419e-05 Co2+ + 0.129292 CTP + 0.000686609 Cu2+ + 0.0886878 L-Cysteine + 0.0253397 DATP + 0.0261638 DCTP + 0.0261638 DGTP + 0.0253397 DTTP + 0.000215957 Flavin adenine dinucleotide oxidized + 0.00650293 Fe2+ + 0.00756142 Fe3+ + 0.254849 L-Glutamine + 0.254849 L-Glutamate + 0.59329 Glycine + 0.208303 GTP + 47.0666 H2O + 0.0917461 L-Histidine + 0.281354 L-Isoleucine + 0.189029 Potassium + 0.436303 L-Leucine + 0.332324 L-Lysine + 0.148832 L-Methionine + 0.00840103 Magnesium + 0.000215957 5,10-Methylenetetrahydrofolate + 0.000669178 Mn2+ + 9.68419e-05 Menaquinol 8 + 0.00177318 Nicotinamide adenine dinucleotide + 0.000432883 Nicotinamide adenine dinucleotide phosphate + 0.179414 L-Phenylalanine + 0.214074 L-Proline + 0.000215957 Pyridoxal 5'-phosphate + 0.000215957 Riboflavin + 0.208977 L-Serine + 0.004201 Sulfate + 0.000215957 5,6,7,8-Tetrahydrofolate + 0.000215957 Thiamine diphosphate + 0.245675 L-Threonine + 0.0550478 L-Tryptophan + 0.133541 L-Tyrosine + 0.0968419 Undecaprenyl-diphospho-N-acetylmuramoyl-(N-acetylglucosamine)-L-ala-D-glu-meso-2,6-diaminopimeloyl-D-ala-D-ala + 0.139553 UTP + 0.409798 L-Valine + 0.000330231 Zinc → 52.2462 ADP + 52.2462 H+ + 52.242 Phosphate + 0.749462 Diphosphate | cytosol | - | - | -
3 hydroxyacyl CoA dehydratase  3 hydroxydodecanoyl CoA | (S)-3-Hydroxydodecanoyl-CoA ⇌ H2O + Trans Dodec 2 enoyl CoA | cytosol | - | WP_086076830.1 or WP_086079241.1 | -
Glutaredoxin reductase | Glutaredoxin (oxidized) + 2 Reduced glutathione → Glutaredoxin (reduced) + Oxidized glutathione | cytosol | 1.8.4.2 | WP_086080450.1 or WP_086080513.1 | -
Glutathione peroxidase | Oxidized glutathione + 2 H2O ⇌ 2 Reduced glutathione + Hydrogen peroxide | extracellular space | - | WP_086077999.1 | -
3 hydroxyacyl CoA dehydrogenase  acetoacetyl CoA | Acetoacetyl-CoA + H+ + Nicotinamide adenine dinucleotide - reduced ⇌ Nicotinamide adenine dinucleotide + S 3 Hydroxybutyryl CoA | cytosol | - | WP_086076827.1 or WP_086078704.1 | -
3 hydroxyacyl CoA dehydratase  3 hydroxybutanoyl CoA | S 3 Hydroxybutyryl CoA ⇌ Crotonoyl-CoA + H2O | cytosol | - | WP_086076830.1 or WP_086079241.1 | -
HOPNTAL3 | 4-Hydroxy-2-oxopentanoate → Acetaldehyde + Pyruvate | cytosol | 4.1.3.39 | - | -
Alcohol dehydrogenase (ethanol, NADP) | Acetaldehyde + H+ + Nicotinamide adenine dinucleotide phosphate - reduced → Ethanol + Nicotinamide adenine dinucleotide phosphate | cytosol | 1.1.1.71 | WP_086077956.1 | -
3-ketoacyl-CoA thiolase | 3-Oxohexanoyl-CoA + Coenzyme A → Acetyl-CoA + Butanoyl-CoA | cytosol | 2.3.1.9 | WP_086076811.1 or WP_086078701.1 | -
Hydroxymethylglutaryl CoA synthase (ir) | Acetoacetyl-CoA + Acetyl-CoA + H2O → Coenzyme A + H+ + Hydroxymethylglutaryl CoA | cytosol | 2.3.3.10 | - | -
3-ketoacyl-CoA thiolase | 3-Oxooctanoyl-CoA + Coenzyme A → Acetyl-CoA + Hexanoyl-CoA (n-C6:0CoA) | cytosol | 2.3.1.9 | WP_086078701.1 | -
3-ketoacyl-CoA thiolase | 3-Oxodecanoyl-CoA + Coenzyme A → Acetyl-CoA + Octanoyl-CoA (n-C8:0CoA) | cytosol | 2.3.1.9 | WP_086078701.1 | -
3-ketoacyl-CoA thiolase | 3-Oxododecanoyl-CoA + Coenzyme A → Acetyl-CoA + Decanoyl-CoA (n-C10:0CoA) | cytosol | 2.3.1.9 | WP_086078701.1 | -
3-ketoacyl-CoA thiolase | 3-Oxotetradecanoyl-CoA + Coenzyme A → Acetyl-CoA + Dodecanoyl-CoA (n-C12:0CoA) | cytosol | 2.3.1.9 | WP_086078701.1 | -
3-ketoacyl-CoA thiolase | 3-Oxohexadecanoyl-CoA + Coenzyme A → Acetyl-CoA + Tetradecanoyl-CoA (n-C14:0CoA) | cytosol | 2.3.1.9 | WP_086078701.1 | -
Phosphoglycerate mutase | 3-Phospho-D-glycerate ⇌ D-Glycerate 2-phosphate | cytosol | 5.4.2.12 | WP_086079059.1 | -